Thiamine metabolism in Lactiplantibacillus plantarum UCMA 3037
Subsystem of Lactobacillus plantarum UCMA 3037 (Tjmoutinho/Lactobacillus), a genome-scale metabolic model of Lactiplantibacillus plantarum UCMA 3037. It holds 8 reactions and 7 genes.
The model file names no subsystems; reactions are grouped by the subsystem or pathway that their identifiers have in BiGG, VMH, KEGG or MetaCyc, so a group may be only a fragment of its pathway.

1. ATP:thiamine diphosphotransferase, EC 2.7.6.2
   ATP + Thiamin <=> AMP + TPP + H+  (cytosol)
   Genes: 1284223_._3_._peg_._531

2. ATP:thiamin-phosphate phosphotransferase, EC 2.7.4.16
   ATP + H+ + Thiamine phosphate <=> ADP + TPP  (cytosol)
   Genes: 1284223_._3_._peg_._435

3. Thiamin hydrolase, EC 3.5.99.2
   H2O + Thiamin => H+ + Toxopyrimidine + 4-Methyl-5--2-hydroxyethyl-thiazole  (cytosol)
   Genes: 1284223_._3_._peg_._2604

4. ATP:4-amino-5-hydroxymethyl-2-methylpyrimidine 5-phosphotransferase, EC 2.7.1.49
   ATP + Toxopyrimidine <=> ADP + H+ + 4-Amino-5-phosphomethyl-2-methylpyrimidine  (cytosol)
   Genes: 1284223_._3_._peg_._2502

5. ATP:4-amino-2-methyl-5-phosphomethylpyrimidine phosphotransferase, EC 2.7.4.7
   ATP + H+ + 4-Amino-5-phosphomethyl-2-methylpyrimidine <=> ADP + 4-Amino-2-methyl-5-diphosphomethylpyrimidine  (cytosol)
   Genes: 1284223_._3_._peg_._2502

6. 2-methyl-4-amino-5-hydroxymethylpyrimidine-diphosphate:4-methyl-5-(2-phosphoethyl)-thiazole 2-methyl-4-aminopyridine-5-methenyltransferase, EC 2.5.1.3
   4-Methyl-5--2-phosphoethyl-thiazole + 4-Amino-2-methyl-5-diphosphomethylpyrimidine <=> PPi + Thiamine phosphate  (cytosol)
   Genes: 1284223_._3_._peg_._2503

7. ATP:4-methyl-5-(2-hydroxyethyl)-thiazole 2-phosphotransferase, EC 2.7.1.50
   ATP + 4-Methyl-5--2-hydroxyethyl-thiazole <=> ADP + H+ + 4-Methyl-5--2-phosphoethyl-thiazole  (cytosol)
   Genes: 1284223_._3_._peg_._2501

8. 1-Deoxy-D-xylulose-5-phosphate pyruvate-lyase (carboxylating), EC 2.2.1.7
   Pyruvate + H+ + Glyceraldehyde3-phosphate => CO2 + 1-deoxy-D-xylulose5-phosphate  (cytosol)
   Genes: 1284223_._3_._peg_._2918